A KEGG organism pathway
Organism: Sinocyclocheilus grahami (golden-line barbel) (Eukaryotes > Animals > Fishes > Cypriniformes)
Projected from a reference pathway through KEGG orthologs, so not all of it need apply to this organism.

Reactions:
epsilon-Caprolactone => 6-Hydroxyhexanoic acid. epsilon-Caprolactone + H2O <=> 6-Hydroxyhexanoic acid (R03751, EC 3.1.1.17). Catalysed by gluconolactonase: 107581344, 107584804.
6-Hydroxyhexanoic acid => Adipate semialdehyde. 6-Hydroxyhexanoic acid + NADP+ <=> Adipate semialdehyde + NADPH + H+ (R05231, EC 1.1.1.2). Catalysed by alcohol dehydrogenase (NADP+): 107551020, akr1a1b (107594612), 107602015.
1-Hydroxymethylnaphthalene => 1-Naphthaldehyde. 1-Hydroxymethylnaphthalene + NAD+ <=> 1-Naphthaldehyde + NADH + H+ (R06917, EC 1.1.1.1). Catalysed by S-(hydroxymethyl)glutathione dehydrogenase / alcohol dehydrogenase: 107554447, 107556900, 107570448, 107585225, adh5 (107586060), 107602555, adh5l (107602563).
(2-Naphthyl)methanol => 2-Naphthaldehyde. (2-Naphthyl)methanol + NAD+ <=> 2-Naphthaldehyde + NADH + H+ (R06927, EC 1.1.1.1). Catalysed by S-(hydroxymethyl)glutathione dehydrogenase / alcohol dehydrogenase: 107554447, 107556900, 107570448, 107585225, adh5, 107602555, adh5l.

Name of this pathway: Degradation of aromatic compounds - Sinocyclocheilus grahami (golden-line barbel)
KEGG pathway sgh01220
Class: Pathway map

Microorganisms are known to be capable of degrading diverse chemical substances including man-made chemicals in the environment that are mostly aromatic compounds. This diagram illustrates combination patterns of reaction modules for biodegradation of aromatic compounds, consisting of three main types of ring dihydroxylation modules, followed by meta- or ortho-cleavage modules, together with an optional preprocessing module for converting methyl group to carboxyl group on the aromatic ring.
